Fatty acid elongation in Arachnia propionica
Subsystem of 1750.7 (emmamglass/ProbioticsAndWomensHealth), a genome-scale metabolic model of Arachnia propionica. It holds 14 reactions and 4 genes.
The model file names no subsystems; reactions are grouped by the subsystem or pathway that their identifiers have in BiGG, VMH, KEGG or MetaCyc, so a group may be only a fragment of its pathway.
Gene identifiers with a prefix, such as ppc:HMPREF9154_3171, appear to be sequence matches in KEGG and can belong to other species.

1. Enoyl-Coa Hydratase (C8:0), EC 4.2.1.17, 4.2.1.74
   (S)-Hydroxyoctanoyl-CoA ⇌ H2O + (2E)-Octenoyl-CoA  (cytosol)
   Genes: ppc:HMPREF9154_3171 or dex:HWD60_13890

2. Trans-Oct-2-Enoyl-Coa Reductase, EC 1.3.1.38, 1.3.1.8
   NADPH + H+ + (2E)-Octenoyl-CoA ⇌ NADP + Octanoyl-CoA  (cytosol)
   Genes: micc:AUP74_02356

3. Enoyl-Coa Hydratase (C6:0), EC 4.2.1.-, 4.2.1.17, 4.2.1.74
   (S)-Hydroxyhexanoyl-CoA ⇌ H2O + (2E)-Hexenoyl-CoA  (cytosol)
   Genes: ppc:HMPREF9154_3171 or dex:HWD60_13890

4. Trans-Hex-2-Enoyl-Coa Reductase, EC 1.3.1.38, 1.3.1.8
   NADPH + H+ + (2E)-Hexenoyl-CoA ⇌ NADP + Hexanoyl-CoA  (cytosol)
   Genes: micc:AUP74_02356

5. Enoyl-Coa Hydratase (C14:0), EC 4.2.1.17, 4.2.1.74
   (S)-3-Hydroxytetradecanoyl-CoA ⇌ H2O + (2E)-Tetradecenoyl-CoA  (cytosol)
   Genes: ppc:HMPREF9154_3171 or dex:HWD60_13890

6. Trans-Tetradec-2-Enoyl-Coa Reductase, EC 1.3.1.38, 1.3.1.8
   NADPH + H+ + (2E)-Tetradecenoyl-CoA ⇌ NADP + Myristoyl-CoA  (cytosol)
   Genes: micc:AUP74_02356

7. Enoyl-Coa Hydratase (C12:0), EC 4.2.1.17, 4.2.1.74
   (S)-3-Hydroxydodecanoyl-CoA ⇌ H2O + (2E)-Dodecenoyl-CoA  (cytosol)
   Genes: ppc:HMPREF9154_3171 or dex:HWD60_13890

8. NADPH-dependent trans-2-enoyl-CoA reductase, EC 1.3.1.38, 1.3.1.8
   NADP + Lauroyl-CoA ⇌ NADPH + H+ + (2E)-Dodecenoyl-CoA  (cytosol)
   Genes: micc:AUP74_02356

9. Enoyl-Coa Hydratase (C10:0), EC 4.2.1.17, 4.2.1.74
   (S)-Hydroxydecanoyl-CoA ⇌ H2O + (2E)-Decenoyl-CoA  (cytosol)
   Genes: ppc:HMPREF9154_3171 or dex:HWD60_13890

10. Trans-Dec-2-Enoyl-Coa Reductase, EC 1.3.1.38, 1.3.1.8
   NADPH + H+ + (2E)-Decenoyl-CoA ⇌ NADP + Decanoyl-CoA  (cytosol)
   Genes: micc:AUP74_02356

11. Enoyl-Coa Hydratase (C16:0), EC 4.2.1.17, 4.2.1.74
   (S)-3-Hydroxyhexadecanoyl-CoA ⇌ H2O + (2E)-Hexadecenoyl-CoA  (cytosol)
   Genes: ppc:HMPREF9154_3171 or dex:HWD60_13890

12. Hexadecanoyl-Coa:Nadp+ Trans-2-Oxidoreductase;, EC 1.3.1.38, 1.3.1.8
   NADPH + H+ + (2E)-Hexadecenoyl-CoA ⇌ NADP + Palmitoyl-CoA  (cytosol)
   Genes: micc:AUP74_02356

13. Palmitoyl-Coa Deacylase, EC 3.1.2.2, 3.1.2.22
   H2O + Palmitoyl-CoA → CoA + H+ + Palmitate  (cytosol)
   Genes: cya:CYA_2852

14. (3S)-3-Hydroxyacyl-CoA hydro-lyase, EC 4.2.1.-, 4.2.1.134, 4.2.1.17
   (S)-3-Hydroxyacyl-CoA ⇌ trans-2-Enoyl-CoA + H2O  (cytosol)
   Genes: dex:HWD60_13890